AGORA 1.03 Vibrio parahaemolyticus RIMD 2210633: Plant polysaccharide degradation
Organism: Vibrio parahaemolyticus RIMD 2210633
4 reactions and 1 gene.

reaction | equation | compartment | EC | gene rule | PMID
MANA4: Alpha-galactosidase (EC 3.2.1.22) | H2O + mannotriose (beta-1,4) <=> D-Galactose + Melibiose | cytosol | - | g.421.peg.192 | -
STYSGH: a-galactosidase (stachyose) | H2O + Stachyose <=> D-Galactose + Raffinose | cytosol | - | g.421.peg.192 | -
RAFGH: Raffinose galactohydrolase | H2O + Raffinose => D-Galactose + Sucrose | cytosol | 3.2.1, 3.2.1.22 | g.421.peg.192 | -
GALS3: a-galactosidase (melibiose) | H2O + Melibiose => D-Galactose + D-glucose | cytosol | 3.2.1.22 | g.421.peg.192 | -